Valine, leucine and isoleucine biosynthesis in Opitutus terrae PB90-1
Subsystem of KBase model GCF_000019965.1, a genome-scale metabolic model of Opitutus terrae PB90-1. It holds 8 reactions and 8 genes.
The model file names no subsystems; reactions are grouped by the subsystem or pathway that their identifiers have in BiGG, VMH, KEGG or MetaCyc, so a group may be only a fragment of its pathway.

reaction | equation | compartment | EC | gene rule | PMID
rxn00902_c0: acetyl-CoA:3-methyl-2-oxobutanoate C-acetyltransferase (thioester-hydrolysing, carboxymethyl-forming) | H2O + Acetyl-CoA + 3-Methyl-2-oxobutanoate => CoA + H+ + 2-Isopropylmalate | cytosol | 2.3.3.13, 4.1.3.12 | OTER_RS21105 | -
rxn02789_c0: 2-Isopropylmalate hydro-lyase | 2-Isopropylmalate <=> H2O + 2-Isopropylmaleate | cytosol | 4.2.1.33 | OTER_RS13590 or OTER_RS13585 or (OTER_RS13590 and OTER_RS13585) | -
rxn02811_c0: 3-Isopropylmalate hydro-lyase | 3-Isopropylmalate <=> H2O + 2-Isopropylmaleate | cytosol | 4.2.1.33 | OTER_RS13590 or OTER_RS13585 or (OTER_RS13590 and OTER_RS13585) | -
rxn03436_c0: (S)-2-Aceto-2-hydroxybutanoate:NADP+ oxidoreductase (isomerizing) | 2-Aceto-2-hydroxybutanoate <=> (R)-3-Hydroxy-3-methyl-2-oxopentanoate | cytosol | 1.1.1.86, 5.4.99.3 | OTER_RS17565 and OTER_RS17575 | -
rxn03435_c0: (R)-2,3-Dihydroxy-3-methylpentanoate:NADP+ oxidoreductase (isomerizing) | NADP + 2,3-Dihydroxy-3-methylvalerate <=> NADPH + H+ + (R)-3-Hydroxy-3-methyl-2-oxopentanoate | cytosol | 1.1.1.86 | OTER_RS17565 and OTER_RS17575 | -
rxn03062_c0: 3-Isopropylmalate:NAD+ oxidoreductase | NAD + 3-Isopropylmalate <=> NADH + H+ + 2-isopropyl-3-oxosuccinate | cytosol | 1.1.1.85 | OTER_RS18500 | -
rxn03437_c0: (R)-2,3-Dihydroxy-3-methylpentanoate hydro-lyase | 2,3-Dihydroxy-3-methylvalerate => H2O + 3MOP | cytosol | 4.2.1.9 | OTER_RS15290 and OTER_RS24380 | -
rxn03068_c0: (R)-2,3-Dihydroxy-3-methylbutanoate:NADP+ oxidoreductase (isomerizing) | NADP + 2,3-Dihydroxy-isovalerate <=> NADPH + H+ + 2-Oxo-3-hydroxyisovalerate | cytosol | 1.1.1.86 | OTER_RS17565 and OTER_RS17575 | -

Genes: OTER_RS21105, OTER_RS17565, OTER_RS17575, OTER_RS13590, OTER_RS13585, OTER_RS18500, OTER_RS15290, OTER_RS24380